Arginine and proline metabolism in an organism or community that the file does not name
Subsystem of NT5021 (franciscozorrilla/melanie_screen_GEMs), a genome-scale metabolic model of an organism or community that the file does not name. It holds 22 reactions and 16 genes.
The model file names no subsystems; reactions are grouped by the subsystem or pathway that their identifiers have in BiGG, VMH, KEGG or MetaCyc, so a group may be only a fragment of its pathway.

1. 4-aminobutyrate transaminase (ABTA), EC 2.6.1.19
   4-Aminobutanoate + 2-Oxoglutarate => L-Glutamate + Succinic semialdehyde  (cytosol)
   Genes: NZ_AP021898_1_466 or NZ_AP021898_1_829

2. N-acetylglutamate synthase (ACGS), EC 2.3.1.1
   Acetyl-CoA + L-Glutamate => N-Acetyl-L-glutamate + Coenzyme A + H+  (cytosol)
   Genes: NZ_AP021898_1_2371

3. Acetylglutamate kinase (ACGK), EC 2.7.2.8
   N-Acetyl-L-glutamate + ATP => N-Acetyl-L-glutamyl 5-phosphate + ADP  (cytosol)
   Genes: NZ_AP021898_1_1279

4. N-acetyl-g-glutamyl-phosphate reductase (AGPR), EC 1.2.1.38
   N-Acetyl-L-glutamate 5-semialdehyde + Nicotinamide adenine dinucleotide phosphate + Phosphate <=> N-Acetyl-L-glutamyl 5-phosphate + H+ + Nicotinamide adenine dinucleotide phosphate - reduced  (cytosol)
   Genes: NZ_AP021898_1_1564

5. Acetylornithine transaminase (ACOTA), EC 2.6.1.11
   N2-Acetyl-L-ornithine + 2-Oxoglutarate <=> N-Acetyl-L-glutamate 5-semialdehyde + L-Glutamate  (cytosol)
   Genes: NZ_AP021898_1_829

6. Glutamate 5-kinase (GLU5K), EC 2.7.2.11
   ATP + L-Glutamate => ADP + L-Glutamate 5-phosphate  (cytosol)
   Genes: NZ_AP021898_1_584

7. Glutamate-5-semialdehyde dehydrogenase (G5SD), EC 1.2.1.41
   L-Glutamate 5-phosphate + H+ + Nicotinamide adenine dinucleotide phosphate - reduced => L-Glutamate 5-semialdehyde + Nicotinamide adenine dinucleotide phosphate + Phosphate  (cytosol)
   Genes: NZ_AP021898_1_583

8. L-glutamate 5-semialdehyde dehydratase (spontaneous) (G5SADs)
   L-Glutamate 5-semialdehyde => 1-Pyrroline-5-carboxylate + H+ + H2O  (cytosol)
   Genes: none (spontaneous)

9. 1-pyrroline-5-carboxylate dehydrogenase (P5CD), EC 1.5.1.12
   1-Pyrroline-5-carboxylate + 2 H2O + Nicotinamide adenine dinucleotide => L-Glutamate + H+ + Nicotinamide adenine dinucleotide - reduced  (cytosol)
   Genes: NZ_AP021898_1_2252

10. Pyrroline-5-carboxylate reductase (P5CR), EC 1.5.1.2
   1-Pyrroline-5-carboxylate + 2 H+ + Nicotinamide adenine dinucleotide phosphate - reduced => Nicotinamide adenine dinucleotide phosphate + L-Proline  (cytosol)
   Genes: NZ_AP021898_1_2178

11. Proline dehydrogenase (PROD2), EC 1.5.99.8
   Flavin adenine dinucleotide oxidized + L-Proline => 1-Pyrroline-5-carboxylate + Flavin adenine dinucleotide reduced + H+  (cytosol)
   Genes: NZ_AP021898_1_2252

12. Pyrroline-5-carboxylate reductase(nadh) (P5CRx), EC 1.5.99.8
   1-Pyrroline-5-carboxylate + 2 H+ + Nicotinamide adenine dinucleotide - reduced => Nicotinamide adenine dinucleotide + L-Proline  (cytosol)
   Genes: NZ_AP021898_1_2178

13. Succinate-semialdehyde dehydrogenase (NAD) (SSALx), EC 1.2.1.24
   H2O + Nicotinamide adenine dinucleotide + Succinic semialdehyde => 2 H+ + Nicotinamide adenine dinucleotide - reduced + Succinate  (cytosol)

14. Succinate-semialdehyde dehydrogenase (NADP) (SSALy), EC 1.2.1.79
   H2O + Nicotinamide adenine dinucleotide phosphate + Succinic semialdehyde => 2 H+ + Nicotinamide adenine dinucleotide phosphate - reduced + Succinate  (cytosol)

15. Acetylornithine deacetylase (ACODA), EC 3.5.1.16
   N2-Acetyl-L-ornithine + H2O => Acetate + Ornithine  (cytosol)

16. Ornithine carbamoyltransferase (OCBT), EC 2.1.3.3
   Carbamoyl phosphate + Ornithine <=> L-Citrulline + H+ + Phosphate  (cytosol)
   Genes: NZ_AP021898_1_1943

17. Argininosuccinate synthase (ARGSS), EC 6.3.4.5
   L-Aspartate + ATP + L-Citrulline => AMP + N(omega)-(L-Arginino)succinate + H+ + Diphosphate  (cytosol)
   Genes: NZ_AP021898_1_614

18. Argininosuccinate lyase (ARGSL), EC 4.3.2.1
   N(omega)-(L-Arginino)succinate <=> L-Arginine + Fumarate  (cytosol)
   Genes: NZ_AP021898_1_861

19. Arginine decarboxylase (ARGDC), EC 4.1.1.19
   L-Arginine + H+ => Agmatine + CO2  (cytosol)
   Genes: NZ_AP021898_1_1844

20. Ornithine transaminase (ORNTA), EC 2.6.1.13
   2-Oxoglutarate + Ornithine => L-Glutamate + L-Glutamate 5-semialdehyde  (cytosol)
   Genes: NZ_AP021898_1_829

21. Arginine decarboxylase (ARGDCpp), EC 4.1.1.19
   L-Arginine + H+ => Agmatine + CO2  (periplasm)

22. Carbamoyl-phosphate synthase (glutamine-hydrolysing) (CBPS), EC 6.3.5.5
   2 ATP + L-Glutamine + H2O + Bicarbonate => 2 ADP + Carbamoyl phosphate + L-Glutamate + 2 H+ + Phosphate  (cytosol)
   Genes: NZ_AP021898_1_1366 or NZ_AP021898_1_1367 or (NZ_AP021898_1_1366 and NZ_AP021898_1_1367) or (NZ_AP021898_1_1366 and NZ_AP021898_1_676)

Genes: NZ_AP021898_1_466, NZ_AP021898_1_829, NZ_AP021898_1_1279, NZ_AP021898_1_2371, NZ_AP021898_1_1564, NZ_AP021898_1_1844, NZ_AP021898_1_861, NZ_AP021898_1_614, NZ_AP021898_1_1366, NZ_AP021898_1_1367, NZ_AP021898_1_676, NZ_AP021898_1_583, NZ_AP021898_1_584, NZ_AP021898_1_1943, NZ_AP021898_1_2252, NZ_AP021898_1_2178